Aromatic Compound degradation in an organism or community that the file does not name
Subsystem of SRR9275163.asm1 (Gibbons-Lab/2021_microbiome_course_data), a genome-scale metabolic model of an organism or community that the file does not name. It holds 5 reactions and 2 genes.
The model file names no subsystems; reactions are grouped by the subsystem or pathway that their identifiers have in BiGG, VMH, KEGG or MetaCyc, so a group may be only a fragment of its pathway.

reaction | equation | compartment | EC | gene rule | PMID
Benzyl alcohol dehydrogenase | Benzyl alcohol + NAD+ ⇌ Benzaldehyde + H+ + NADH | cytosol | 1.1.1.1, 1.1.1.21, 1.1.1.90 | k141_23_40 | -
Benzaldehyde dehydrogenase | Benzaldehyde + H2O + NAD+ ⇌ Benzoate + 2 H+ + NADH | cytosol | 1.2.1.28, 1.2.1.29 | - | -
Succinyl:benzoate CoA transferase | Benzoate + 4 H+ + Succinyl-CoA ⇌ Benzoyl-CoA + Succinate | cytosol | - | - | -
Benzoylsuccinyl-CoA thiolase | CoA + 4 H+ + O-Succinylbenzoyl-CoA ⇌ Benzoyl-CoA + Succinyl-CoA | cytosol | - | - | -
2-[hydroxy(phenyl)methyl]-succinyl-CoA dehydrogenase | (Hydroxymethylphenyl)succinyl-CoA + NAD+ ⇌ H+ + NADH + O-Succinylbenzoyl-CoA | cytosol | - | k141_51_78 | -

Genes: k141_23_40, k141_51_78